A KEGG organism pathway
Organism: Candidatus Arthromitus sp. SFB-mouse-Yit (Prokaryotes > Bacteria > Clostridia > Neoarthromitus)
Genes are placed on KEGG's reference pathway by orthology. The organism may not use every step.

Reactions:
* Cys-Gly => Glycine + L-Cysteine. Cys-Gly + H2O <=> L-Cysteine + Glycine (R00899, EC 3.4.11.1, 3.4.13.-). Catalysed by leucyl aminopeptidase: pepA (MOUSESFB_1369); dipeptidase D: pepD (MOUSESFB_0234).
* R-S-Cysteinylglycine => S-Substituted L-cysteine + Glycine. R-S-Cysteinylglycine + H2O <=> S-Substituted L-cysteine + Glycine (R04951, EC 3.4.11.1, 3.4.13.-). Catalysed by leucyl aminopeptidase: pepA; dipeptidase D: pepD.
* NADP+ => NADPH. 6-Phospho-D-gluconate + NADP+ <=> D-Ribulose 5-phosphate + CO2 + NADPH + H+ (R01528, EC 1.1.1.44). Catalysed by 6-phosphogluconate dehydrogenase: gnd (MOUSESFB_0366).
* NADP+ => NADPH. beta-D-Glucose 6-phosphate + NADP+ <=> D-Glucono-1,5-lactone 6-phosphate + NADPH + H+ (R02736, EC 1.1.1.363, 1.1.1.49). Catalysed by glucose-6-phosphate 1-dehydrogenase: zwf (MOUSESFB_0367).
* Putrescine => Spermidine. S-Adenosylmethioninamine + Putrescine <=> 5'-Methylthioadenosine + Spermidine (R01920, EC 2.5.1.16). Catalysed by spermidine synthase: speE (MOUSESFB_0212).
* Cadaverine => Aminopropylcadaverine. S-Adenosylmethioninamine + Cadaverine <=> 5'-Methylthioadenosine + Aminopropylcadaverine (R08359, EC 2.5.1.16). Catalysed by spermidine synthase: speE.

Name of this pathway: Glutathione metabolism - Candidatus Arthromitus sp. SFB-mouse-Yit
KEGG pathway asm00480
Class: Metabolism > Metabolism of other amino acids
